Butanoate metabolism in Vibrio splendidus (strain LGP32)
Subsystem of Path2Models BMID000000140212, a genome-scale metabolic model of Vibrio splendidus (strain LGP32). It holds 26 reactions and 38 genes.
The model assigns no subsystems; reactions are grouped by the KEGG pathway of their KEGG reaction, so a group may be only a fragment of its pathway. Arrows are two-way because the pipeline did not curate directions.

1. Butanoyl-CoA:oxygen 2-oxidoreductase, EC 1.3.3.6, 1.3.8.1, 1.3.8.7, 1.3.99.-, 1.3.99.2, 1.3.99.3
   H(+) + crotonoyl-CoA(4-) + FADH2 <=> H(+) + butanoyl-CoA + FAD  (intracellular)
   Genes: VS_2322
   KEGG R01175

2. butanal:NAD+ oxidoreductase (CoA-acylating), EC 1.2.1.10, 1.2.1.57
   H(+) + NADH(2-) + butanoyl-CoA <=> butanal + CoA + NAD(+)  (intracellular)
   Genes: VS_0958
   KEGG R01172

3. R03545, EC 1.1.1.-
   H(+) + butanal + NADPH <=> butan-1-ol + NADP(+)  (intracellular)
   KEGG R03545

4. R03544, EC 1.1.1.-
   H(+) + NADH(2-) + butanal <=> butan-1-ol + NAD(+)  (intracellular)
   KEGG R03544

5. (S)-3-Hydroxybutanoyl-CoA:NAD+ oxidoreductase, EC 1.1.1.157, 1.1.1.211, 1.1.1.35
   H(+) + NADH(2-) + acetoacetyl-CoA(4-) <=> (S)-3-hydroxybutanoyl-CoA(4-) + NAD(+)  (intracellular)
   Genes: VS_0041 or VS_0865
   KEGG R01975

6. (S)-3-Hydroxybutanoyl-CoA hydro-lyase, EC 4.2.1.-, 4.2.1.116, 4.2.1.17, 4.2.1.55
   H2O + crotonoyl-CoA(4-) <=> (S)-3-hydroxybutanoyl-CoA(4-)  (intracellular)
   Genes: VS_0041 or VS_0865 or MetaCyc_GH64_3586_MONOMER
   KEGG R03026

7. (S)-3-Hydroxybutanoyl-CoA 3-epimerase, EC 5.1.2.3
   (R)-3-hydroxybutanoyl-CoA(4-) <=> (S)-3-hydroxybutanoyl-CoA(4-)  (intracellular)
   Genes: VS_0041 or VS_0865
   KEGG R03276

8. (S)-3-Hydroxybutanoyl-CoA:NADP+ oxidoreductase, EC 1.1.1.157, 1.1.1.35
   H(+) + acetoacetyl-CoA(4-) + NADPH <=> (S)-3-hydroxybutanoyl-CoA(4-) + NADP(+)  (intracellular)
   Genes: VS_0041 or VS_0865
   KEGG R01976

9. Succinate-semialdehyde:NADP+ oxidoreductase, EC 1.2.1.16, 1.2.1.79
   2 H(+) + succinate(2-) + NADPH <=> 4-oxobutanoate + H2O + NADP(+)  (intracellular)
   Genes: VS_II0267 or MetaCyc_GH64_3351_MONOMER
   KEGG R00714

10. (R)-3-Hydroxybutanoyl-CoA:NADP+ oxidoreductase, EC 1.1.1.36
   H(+) + acetoacetyl-CoA(4-) + NADPH <=> (R)-3-hydroxybutanoyl-CoA(4-) + NADP(+)  (intracellular)
   Genes: VS_II0584
   KEGG R01977

11. R04254, EC 2.3.1.-
   CoA + poly(3-hydroxybutyrate) <=> (R)-3-hydroxybutanoyl-CoA(4-)  (intracellular)
   Genes: VS_II0587
   KEGG R04254

12. (3R)-3-Hydroxybutanoyl-CoA hydro-lyase, EC 1.1.1.36, 4.2.1.55
   H2O + crotonoyl-CoA(4-) <=> (R)-3-hydroxybutanoyl-CoA(4-)  (intracellular)
   KEGG R03027

13. butanal:NADP+ oxidoreductase (CoA-acylating), EC 1.2.1.10, 1.2.1.57
   H(+) + butanoyl-CoA + NADPH <=> butanal + CoA + NADP(+)  (intracellular)
   KEGG R01173

14. Succinate-semialdehyde:NAD+ oxidoreductase, EC 1.2.1.16, 1.2.1.24
   2 H(+) + NADH(2-) + succinate(2-) <=> 4-oxobutanoate + H2O + NAD(+)  (intracellular)
   Genes: VS_II0267
   KEGG R00713

15. Butanoyl-CoA:(acceptor) 2,3-oxidoreductase, EC 1.3.1.44, 1.3.8.1, 1.3.99.2
   H(+) + NADH(2-) + crotonoyl-CoA(4-) <=> butanoyl-CoA + NAD(+)  (intracellular)
   Genes: VS_2322
   KEGG R01171

16. Butanoyl-CoA:acetate CoA-transferase, EC 2.8.3.8
   acetyl-CoA(4-) + butyrate <=> butanoyl-CoA + acetate  (intracellular)
   KEGG R01179

17. 4-aminobutanoate:2-oxoglutarate aminotransferase, EC 2.6.1.19
   4-oxobutanoate + L-glutamate <=> 4-aminobutanoate + 2-oxoglutarate  (intracellular)
   Genes: VS_II0397 or MetaCyc_GH64_3480_MONOMER
   KEGG R01648

18. L-glutamate 1-carboxy-lyase (4-aminobutanoate-forming), EC 4.1.1.15, 4.1.1.19
   H(+) + L-glutamate <=> CO(2) + 4-aminobutanoate  (intracellular)
   Genes: VS_1833 or MetaCyc_GH64_1801_MONOMER
   KEGG R00261

19. 4-aminobutyrate transaminase (pyruvate dependent), EC 2.6.1.-, 2.6.1.96
   4-oxobutanoate + L-alanine zwitterion <=> 4-aminobutanoate + pyruvate  (intracellular)
   Genes: VS_II0397
   KEGG R10178

20. pyruvate:pyruvate acetaldehydetransferase (decarboxylating), EC 2.2.1.6, 4.1.3.18
   H(+) + 2 pyruvate <=> CO(2) + 2-acetyllactate  (intracellular)
   Genes: VS_0388 or VS_0389 or VS_3143 or VS_3144 or MetaCyc_GH64_370_MONOMER or MetaCyc_GH64_371_MONOMER or MetaCyc_GH64_3068_MONOMER or MetaCyc_GH64_3069_MONOMER
   KEGG R00006, R00226

21. pyruvate:ferredoxin 2-oxidoreductase (CoA-acetylating), EC 1.2.7.-, 1.2.7.1
   H(+) + CO(2) + reduced ferredoxin + acetyl-CoA(4-) <=> CoA + oxidized ferredoxin + pyruvate  (intracellular)
   Genes: VS_1052 or VS_2540 or VS_2541 or VS_2542 or VS_2881
   KEGG R01196

22. Acetyl-CoA:formate C-acetyltransferase, EC 1.97.1.4, 2.3.1.54
   CoA + pyruvate <=> acetyl-CoA(4-) + formate  (intracellular)
   Genes: VS_1052 or VS_2540 or VS_2541 or VS_2542 or VS_2881 or MetaCyc_GH64_1022_MONOMER
   KEGG R00212

23. Acetyl-CoA:acetyl-CoA C-acetyltransferase, EC 2.3.1.16, 2.3.1.9
   CoA + acetoacetyl-CoA(4-) <=> 2 acetyl-CoA(4-)  (intracellular)
   Genes: VS_II0585
   KEGG R00238

24. Acetoacetate:CoA ligase (AMP-forming), EC 6.2.1.16
   diphosphate(3-) + acetoacetyl-CoA(4-) + AMP <=> CoA + acetoacetate + ATP  (intracellular)
   Genes: VS_II1510
   KEGG R01357

25. Succinate:ubiquinone oxidoreductase, EC 1.3.5.1
   succinate(2-) + Ubiquinone <=> Ubiquinol + fumarate(2-)  (intracellular)
   Genes: VS_0245 or VS_0246 or VS_0247 or VS_0248 or VS_2244 or VS_2246 or VS_2247 or VS_2248
   KEGG R02164

26. Maleate cis-trans-isomerase, EC 5.2.1.1
   fumarate(2-) <=> maleate(2-)  (intracellular)
   Genes: VS_II0050
   KEGG R01087

Genes: VS_2322, VS_0041, VS_0865, MetaCyc_GH64_3586_MONOMER, VS_II0585, VS_II0267, MetaCyc_GH64_3351_MONOMER, VS_II0397, MetaCyc_GH64_3480_MONOMER, VS_1833, MetaCyc_GH64_1801_MONOMER, VS_0388, VS_0389, VS_3143, VS_3144, MetaCyc_GH64_370_MONOMER, MetaCyc_GH64_371_MONOMER, MetaCyc_GH64_3068_MONOMER, MetaCyc_GH64_3069_MONOMER, VS_1052, VS_2540, VS_2541, VS_2542, VS_2881, MetaCyc_GH64_1022_MONOMER, VS_II0584, VS_II1510, VS_II0587, VS_0958, VS_II0050, VS_0245, VS_0246, VS_0247, VS_0248, VS_2244, VS_2246, VS_2247, VS_2248